Carbon metabolism - Thermovirga lienii
KEGG pathway tli01200
Organism: Thermovirga lienii (Prokaryotes > Bacteria > Synergistota > Thermovirga)
Projected from a reference pathway through KEGG orthologs, so not all of it need apply to this organism.
Class: Pathway map

Carbon metabolism is the most basic aspect of life. This map presents an overall view of central carbon metabolism, where the number of carbons is shown for each compound denoted by a circle, excluding a cofactor (CoA, CoM, THF, or THMPT) that is replaced by an asterisk. The map contains carbon utilization pathways of glycolysis (map00010), pentose phosphate pathway (map00030), and citrate cycle (map00020), and six known carbon fixation pathways (map00710 and map00720) as well as some pathways of methane metabolism (map00680). The six carbon fixation pathways are: (1) reductive pentose phosphate cycle (Calvin cycle) in plants and cyanobacteria that perform oxygenic photosynthesis, (2) reductive citrate cycle in photosynthetic green sulfur bacteria and some chemolithoautotrophs, (3) 3-hydroxypropionate bi-cycle in photosynthetic green nonsulfur bacteria, two variants of 4-hydroxybutyrate pathways in Crenarchaeota called (4) hydroxypropionate-hydroxybutyrate cycle and (5) dicarboxylate-hydroxybutyrate cycle, and (6) reductive acetyl-CoA pathway in methanogenic bacteria.

Glycolysis, core module involving three-carbon compounds (module M00002, complete in this genome):
Step 1: Glycerone phosphate <=> D-Glyceraldehyde 3-phosphate. D-Glyceraldehyde 3-phosphate <=> Glycerone phosphate (R01015, EC 5.3.1.1). Catalysed by triosephosphate isomerase (TIM): Tlie_0997.
Step 2: D-Glyceraldehyde 3-phosphate <=> 3-Phospho-D-glyceroyl phosphate. D-Glyceraldehyde 3-phosphate + Orthophosphate + NAD+ <=> 3-Phospho-D-glyceroyl phosphate + NADH + H+ (R01061, EC 1.2.1.12). Catalysed by glyceraldehyde 3-phosphate dehydrogenase (phosphorylating): Tlie_0995.
Step 3: 3-Phospho-D-glyceroyl phosphate <=> 3-Phospho-D-glycerate. ATP + 3-Phospho-D-glycerate <=> ADP + 3-Phospho-D-glyceroyl phosphate (R01512, EC 2.7.2.3). Catalysed by phosphoglycerate kinase: Tlie_0996.
Step 4: 3-Phospho-D-glycerate <=> 2-Phospho-D-glycerate. 2-Phospho-D-glycerate <=> 3-Phospho-D-glycerate (R01518, EC 5.4.2.12). Catalysed by 2,3-bisphosphoglycerate-independent phosphoglycerate mutase: Tlie_0818.
Step 5: 2-Phospho-D-glycerate <=> Phosphoenolpyruvate. 2-Phospho-D-glycerate <=> Phosphoenolpyruvate + H2O (R00658, EC 4.2.1.11). Catalysed by enolase 1/2/3: Tlie_0609.
Step 6: Phosphoenolpyruvate => Pyruvate. ATP + Pyruvate <=> ADP + Phosphoenolpyruvate (R00200, EC 2.7.1.40). Catalysed by pyruvate kinase: Tlie_0755.

Pentose phosphate pathway, non-oxidative phase, fructose-6P => ribose-5P (module M00007, complete in this genome):
Step 1: D-Fructose 6-phosphate + D-Glyceraldehyde 3-phosphate <=> D-Erythrose 4-phosphate + D-Xylulose 5-phosphate (R01067, EC 2.2.1.1). Catalysed by transketolase: Tlie_1281, Tlie_1372, Tlie_1373, Tlie_1477, Tlie_1478.
Step 2: D-Erythrose 4-phosphate + D-Fructose 6-phosphate <=> Sedoheptulose 7-phosphate + D-Glyceraldehyde 3-phosphate. Sedoheptulose 7-phosphate + D-Glyceraldehyde 3-phosphate <=> D-Erythrose 4-phosphate + D-Fructose 6-phosphate (R08575, EC 2.2.1.2). Catalysed by transaldolase: Tlie_0579.
Step 3: Sedoheptulose 7-phosphate + D-Glyceraldehyde 3-phosphate <=> D-Ribose 5-phosphate + D-Xylulose 5-phosphate (R01641, EC 2.2.1.1). Catalysed by transketolase: Tlie_1281, Tlie_1372, Tlie_1373, Tlie_1477, Tlie_1478.
Step 4: D-Xylulose 5-phosphate <=> D-Ribulose 5-phosphate. D-Ribulose 5-phosphate <=> D-Xylulose 5-phosphate (R01529, EC 5.1.3.1). Catalysed by ribulose-phosphate 3-epimerase: Tlie_0847.
Step 5: D-Ribulose 5-phosphate <=> D-Ribose 5-phosphate. D-Ribose 5-phosphate <=> D-Ribulose 5-phosphate (R01056, EC 5.3.1.6). Catalysed by ribose 5-phosphate isomerase A: Tlie_0387.

Cysteine biosynthesis, serine => cysteine (module M00021, complete in this genome):
Step 1: L-Serine => O-Acetyl-L-serine. L-Serine + Acetyl-CoA <=> O-Acetyl-L-serine + CoA (R00586, EC 2.3.1.30). Catalysed by serine O-acetyltransferase: Tlie_0368.
Step 2: O-Acetyl-L-serine + Hydrogen sulfide => L-Cysteine. O-Acetyl-L-serine + Hydrogen sulfide <=> L-Cysteine + Acetate (R00897, EC 2.5.1.47). Catalysed by cysteine synthase: Tlie_0367, Tlie_1671, Tlie_1732.

Reductive pentose phosphate cycle (Calvin cycle) (module M00165, partly present):
Step 1: CO2 + D-Ribulose 1,5-bisphosphate => 3-Phospho-D-glycerate. Reaction R00024. No gene is listed for this step.
Step 2: 3-Phospho-D-glycerate <=> 3-Phospho-D-glyceroyl phosphate. Reaction R01512 (Tlie_0996), as in step 3 of module M00002.
Step 3: 3-Phospho-D-glyceroyl phosphate <=> D-Glyceraldehyde 3-phosphate. Reaction R01061 (Tlie_0995), as in step 2 of module M00002.
Step 4: D-Glyceraldehyde 3-phosphate <=> Glycerone phosphate. Reaction R01015 (Tlie_0997), as in step 1 of module M00002.
Step 5: D-Glyceraldehyde 3-phosphate + Glycerone phosphate <=> D-Fructose 1,6-bisphosphate. D-Fructose 1,6-bisphosphate <=> Glycerone phosphate + D-Glyceraldehyde 3-phosphate (R01068, EC 4.1.2.13). Catalysed by fructose-bisphosphate aldolase, class II: Tlie_1382.
Step 6: D-Fructose 1,6-bisphosphate => D-Fructose 6-phosphate. D-Fructose 1,6-bisphosphate + H2O <=> D-Fructose 6-phosphate + Orthophosphate (R00762, EC 3.1.3.11). Catalysed by fructose-1,6-bisphosphatase II: Tlie_1077.
Step 7: D-Fructose 6-phosphate + D-Glyceraldehyde 3-phosphate <=> D-Erythrose 4-phosphate + D-Xylulose 5-phosphate. Reaction R01067 (Tlie_1281, Tlie_1372, Tlie_1373, Tlie_1477, Tlie_1478), as in step 1 of module M00007.
Step 8: D-Erythrose 4-phosphate + Glycerone phosphate => Sedoheptulose 1,7-bisphosphate. Sedoheptulose 1,7-bisphosphate <=> Glycerone phosphate + D-Erythrose 4-phosphate (R01829, EC 4.1.2.13). Catalysed by fructose-bisphosphate aldolase, class II: Tlie_1382.
Step 9: From the product of step 7: D-Erythrose 4-phosphate + D-Fructose 6-phosphate <=> Sedoheptulose 7-phosphate + D-Glyceraldehyde 3-phosphate. Reaction R08575 (Tlie_0579), as in step 2 of module M00007.
Step 10: From the product of step 8: Sedoheptulose 1,7-bisphosphate => Sedoheptulose 7-phosphate. Reaction R01845. No gene is listed for this step.
Step 11: Sedoheptulose 7-phosphate + D-Glyceraldehyde 3-phosphate <=> D-Ribose 5-phosphate + D-Xylulose 5-phosphate. Reaction R01641 (Tlie_1281, Tlie_1372, Tlie_1373, Tlie_1477, Tlie_1478), as in step 3 of module M00007.
Step 12: D-Ribose 5-phosphate <=> D-Ribulose 5-phosphate. Reaction R01056 (Tlie_0387), as in step 5 of module M00007.
Step 13: From the product of step 11: D-Xylulose 5-phosphate <=> D-Ribulose 5-phosphate. Reaction R01529 (Tlie_0847), as in step 4 of module M00007.
Step 14: D-Ribulose 5-phosphate => D-Ribulose 1,5-bisphosphate. Reaction R01523. No gene is listed for this step.

Glycolysis (Embden-Meyerhof pathway), glucose => pyruvate (module M00001, partly present):
Step 1: alpha-D-Glucose => alpha-D-Glucose 6-phosphate. Reaction R01786 or R02189 or R09085. No gene is listed for this step.
Step 2: alpha-D-Glucose 6-phosphate <=> D-Fructose 6-phosphate (R13199, EC 5.3.1.9). Catalysed by glucose-6-phosphate isomerase: Tlie_1245.
Step 3: D-Fructose 6-phosphate => D-Fructose 1,6-bisphosphate. ATP + D-Fructose 6-phosphate <=> ADP + D-Fructose 1,6-bisphosphate (R00756, EC 2.7.1.11). Catalysed by 6-phosphofructokinase 1: Tlie_0575.
Step 4: D-Fructose 1,6-bisphosphate <=> Glycerone phosphate + D-Glyceraldehyde 3-phosphate. Reaction R01068 (Tlie_1382), as in step 5 of module M00165.
Step 5: Glycerone phosphate <=> D-Glyceraldehyde 3-phosphate. Reaction R01015 (Tlie_0997), as in step 1 of module M00002.
Step 6: D-Glyceraldehyde 3-phosphate <=> 3-Phospho-D-glyceroyl phosphate. Reaction R01061 (Tlie_0995), as in step 2 of module M00002.
Step 7: 3-Phospho-D-glyceroyl phosphate <=> 3-Phospho-D-glycerate. Reaction R01512 (Tlie_0996), as in step 3 of module M00002.
Step 8: 3-Phospho-D-glycerate <=> 2-Phospho-D-glycerate. Reaction R01518 (Tlie_0818), as in step 4 of module M00002.
Step 9: 2-Phospho-D-glycerate <=> Phosphoenolpyruvate. Reaction R00658 (Tlie_0609), as in step 5 of module M00002.
Step 10: Phosphoenolpyruvate => Pyruvate. Reaction R00200 (Tlie_0755), as in step 6 of module M00002.

Citrate cycle (TCA cycle, Krebs cycle) (module M00009, partly present):
Step 1: Acetyl-CoA + Oxaloacetate <=> Citrate. Reaction R00351. No gene is listed for this step.
Step 2: Citrate => Isocitrate. Citrate <=> cis-Aconitate + H2O (R01325, EC 4.2.1.3). Catalysed by aconitate hydratase: Tlie_1677. Then: Isocitrate <=> cis-Aconitate + H2O (R01900, EC 4.2.1.3). Catalysed by aconitate hydratase: Tlie_1677. Alternatively: Citrate <=> Isocitrate (R01324, EC 4.2.1.3). Catalysed by aconitate hydratase: Tlie_1677.
Step 3: Isocitrate => 2-Oxoglutarate. Isocitrate + NADP+ <=> Oxalosuccinate + NADPH + H+ (R01899, EC 1.1.1.42). Catalysed by isocitrate dehydrogenase: Tlie_1678. Then: Oxalosuccinate <=> 2-Oxoglutarate + CO2 (R00268, EC 1.1.1.42). Catalysed by isocitrate dehydrogenase: Tlie_1678. Alternatively: Isocitrate + NADP+ <=> 2-Oxoglutarate + CO2 + NADPH + H+ (R00267, EC 1.1.1.42). Catalysed by isocitrate dehydrogenase: Tlie_1678.
Step 4: 2-Oxoglutarate + Enzyme N6-(lipoyl)lysine => [Dihydrolipoyllysine-residue succinyltransferase] S-succinyldihydrolipoyllysine. Reaction R00621 then R03316 or R01700. No gene is listed for this step.
Step 5: [Dihydrolipoyllysine-residue succinyltransferase] S-succinyldihydrolipoyllysine => Succinyl-CoA + Enzyme N6-(dihydrolipoyl)lysine. Reaction R02570. No gene is listed for this step.
Step 6: Enzyme N6-(dihydrolipoyl)lysine => Enzyme N6-(lipoyl)lysine. Reaction R07618. No gene is listed for this step.
Alternative to steps 4-5: 2-Oxoglutarate <=> Succinyl-CoA. 2 Reduced ferredoxin + Succinyl-CoA + CO2 + 2 H+ <=> 2 Oxidized ferredoxin + 2-Oxoglutarate + CoA (R01197, EC 1.2.7.11, 1.2.7.3). Catalysed by 2-oxoglutarate/2-oxoacid ferredoxin oxidoreductase subunit alpha: Tlie_0883, Tlie_0956, Tlie_1756; 2-oxoglutarate/2-oxoacid ferredoxin oxidoreductase subunit beta: Tlie_0884, Tlie_0957, Tlie_1755; 2-oxoglutarate ferredoxin oxidoreductase subunit delta: Tlie_0882, Tlie_0955; 2-oxoglutarate ferredoxin oxidoreductase subunit gamma: Tlie_0885, Tlie_0958.
Step 7: Succinyl-CoA <=> Succinate. Succinyl-CoA + Acetate <=> Acetyl-CoA + Succinate (R10343, EC 2.8.3.18). Catalysed by succinyl-CoA:acetate CoA-transferase: Tlie_1893.
Step 8: Succinate <=> Fumarate. Quinone + Succinate <=> Hydroquinone + Fumarate (R02164, EC 1.3.5.1). Catalysed by succinate dehydrogenase iron-sulfur subunit: Tlie_1358.
Step 9: Fumarate <=> (S)-Malate. (S)-Malate <=> Fumarate + H2O (R01082, EC 4.2.1.2). Catalysed by fumarate hydratase subunit alpha: Tlie_0398; fumarate hydratase subunit beta: Tlie_0399.
Step 10: (S)-Malate => Oxaloacetate. Reaction R00342 or R00361. No gene is listed for this step.

Serine biosynthesis, glycerate-3P => serine (module M00020, partly present):
Step 1: 3-Phospho-D-glycerate => 3-Phosphonooxypyruvate. 3-Phospho-D-glycerate + NAD+ <=> 3-Phosphonooxypyruvate + NADH + H+ (R01513, EC 1.1.1.95). Catalysed by D-3-phosphoglycerate dehydrogenase / 2-oxoglutarate reductase: Tlie_0816.
Step 2: 3-Phosphonooxypyruvate => O-Phospho-L-serine. Reaction R04173. No gene is listed for this step.
Step 3: O-Phospho-L-serine => L-Serine. O-Phospho-L-serine + H2O <=> L-Serine + Orthophosphate (R00582, EC 3.1.3.3). Catalysed by phosphoserine phosphatase: Tlie_0817, Tlie_1354.

Propanoyl-CoA metabolism, propanoyl-CoA => succinyl-CoA (module M00741, partly present):
Step 1: Propanoyl-CoA => (S)-Methylmalonyl-CoA. Reaction R01859. No gene is listed for this step.
Step 2: (S)-Methylmalonyl-CoA => (R)-Methylmalonyl-CoA. (R)-Methylmalonyl-CoA <=> (S)-Methylmalonyl-CoA (R02765, EC 5.1.99.1). Catalysed by methylmalonyl-CoA/ethylmalonyl-CoA epimerase: Tlie_0403.
Step 3: (R)-Methylmalonyl-CoA <=> Succinyl-CoA (R00833, EC 5.4.99.2). Catalysed by methylmalonyl-CoA mutase, N-terminal domain: Tlie_0401; methylmalonyl-CoA mutase, C-terminal domain: Tlie_0402.

Further reactions:
Acetyl-CoA <=> Pyruvate. 2 Reduced ferredoxin + Acetyl-CoA + CO2 + 2 H+ <=> 2 Oxidized ferredoxin + Pyruvate + CoA (R01196, EC 1.2.7.1, 1.2.7.11). Catalysed by pyruvate ferredoxin oxidoreductase alpha subunit: Tlie_1116; pyruvate ferredoxin oxidoreductase beta subunit: Tlie_1117; pyruvate ferredoxin oxidoreductase delta subunit: Tlie_1115; pyruvate ferredoxin oxidoreductase gamma subunit: Tlie_1114; 2-oxoglutarate/2-oxoacid ferredoxin oxidoreductase subunit alpha: Tlie_0883, Tlie_0956, Tlie_1756; 2-oxoglutarate/2-oxoacid ferredoxin oxidoreductase subunit beta: Tlie_0884, Tlie_0957, Tlie_1755.
(2S)-Ethylmalonyl-CoA <=> (2R)-Ethylmalonyl-CoA (R09979, EC 5.1.99.1). Catalysed by methylmalonyl-CoA/ethylmalonyl-CoA epimerase: Tlie_0403.
Pyruvate => Phosphoenolpyruvate. ATP + Pyruvate + Orthophosphate <=> AMP + Phosphoenolpyruvate + Diphosphate (R00206, EC 2.7.9.1). Catalysed by pyruvate, orthophosphate dikinase: Tlie_0785.
Glyoxylate + L-Glutamate => 2-Oxoglutarate + Glycine. Glycine + 2-Oxoglutarate <=> Glyoxylate + L-Glutamate (R00372, EC 2.6.1.44). Catalysed by alanine-glyoxylate transaminase / serine-glyoxylate transaminase / serine-pyruvate transaminase: Tlie_0500.
Glyoxylate => Glycine. L-Alanine + Glyoxylate <=> Pyruvate + Glycine (R00369, EC 2.6.1.44). Catalysed by alanine-glyoxylate transaminase / serine-glyoxylate transaminase / serine-pyruvate transaminase: Tlie_0500.
Glycine => L-Serine. 5,10-Methylenetetrahydrofolate + Glycine + H2O <=> Tetrahydrofolate + L-Serine (R00945, EC 2.1.2.1). Catalysed by glycine hydroxymethyltransferase: Tlie_1480, Tlie_1733.
L-Serine + Glyoxylate <=> Hydroxypyruvate + Glycine (R00588, EC 2.6.1.45). Catalysed by alanine-glyoxylate transaminase / serine-glyoxylate transaminase / serine-pyruvate transaminase: Tlie_0500.
Glycine => Ammonia. Glycine + Tetrahydrofolate + NAD+ <=> 5,10-Methylenetetrahydrofolate + Ammonia + CO2 + NADH + H+ (R01221, EC 1.4.1.27). Catalysed by glycine cleavage system P protein (glycine dehydrogenase) subunit 1: Tlie_1314; glycine cleavage system P protein (glycine dehydrogenase) subunit 2: Tlie_1313.
(S)-Malate <=> Pyruvate. (S)-Malate + NAD+ <=> Pyruvate + CO2 + NADH + H+ (R00214, EC 1.1.1.38). Catalysed by malate dehydrogenase (oxaloacetate-decarboxylating): Tlie_1231, Tlie_1859.
CO2 <=> Formylmethanofuran. Formylmethanofuran + 2 Oxidized ferredoxin + H2O <=> Methanofuran + 2 Reduced ferredoxin + CO2 + 2 H+ (R03015, EC 1.2.7.12). Catalysed by formylmethanofuran dehydrogenase subunit E: Tlie_0301.
Acetate <=> Acetyl phosphate. ATP + Acetate <=> ADP + Acetyl phosphate (R00315, EC 2.7.2.1). Catalysed by acetate kinase: Tlie_1109.
Formate + Tetrahydrofolate => 10-Formyltetrahydrofolate. Tetrahydrofolate + Formate + ATP <=> ADP + Orthophosphate + 10-Formyltetrahydrofolate (R00943, EC 6.3.4.3). Catalysed by formate--tetrahydrofolate ligase: Tlie_0296.
10-Formyltetrahydrofolate => 5,10-Methenyltetrahydrofolate. 5,10-Methenyltetrahydrofolate + H2O <=> 10-Formyltetrahydrofolate + H+ (R01655, EC 3.5.4.9). Catalysed by methylenetetrahydrofolate dehydrogenase (NADP+) / methenyltetrahydrofolate cyclohydrolase: Tlie_1721; methenyltetrahydrofolate cyclohydrolase: Tlie_0371.
5,10-Methenyltetrahydrofolate => 5,10-Methylenetetrahydrofolate. 5,10-Methylenetetrahydrofolate + NADP+ <=> 5,10-Methenyltetrahydrofolate + NADPH (R01220, EC 1.5.1.5). Catalysed by methylenetetrahydrofolate dehydrogenase (NADP+) / methenyltetrahydrofolate cyclohydrolase: Tlie_1721.
5,10-Methylenetetrahydrofolate => 5-Methyltetrahydrofolate. 5-Methyltetrahydrofolate + NAD+ <=> 5,10-Methylenetetrahydrofolate + NADH + H+ (R07168, EC 1.5.1.54). Catalysed by methylenetetrahydrofolate reductase (NADH): Tlie_0292.
Oxaloacetate => Phosphoenolpyruvate. ATP + Oxaloacetate <=> ADP + Phosphoenolpyruvate + CO2 (R00341, EC 4.1.1.49). Catalysed by phosphoenolpyruvate carboxykinase (ATP): Tlie_1871.
Glycine + Lipoylprotein <=> [Protein]-S8-aminomethyldihydrolipoyllysine + CO2 (R03425, EC 1.4.4.2). Catalysed by glycine cleavage system P protein (glycine dehydrogenase) subunit 1: Tlie_1314; glycine cleavage system P protein (glycine dehydrogenase) subunit 2: Tlie_1313.
D-Ribose 5-phosphate <=> 5-Phospho-alpha-D-ribose 1-diphosphate. ATP + D-Ribose 5-phosphate <=> AMP + 5-Phospho-alpha-D-ribose 1-diphosphate (R01049, EC 2.7.6.1). Catalysed by ribose-phosphate pyrophosphokinase: Tlie_0768.
D-Glyceraldehyde => D-Glycerate. D-Glyceraldehyde + H2O + Oxidized ferredoxin <=> D-Glycerate + H+ + Reduced ferredoxin (R08571, EC 1.2.7.5). Catalysed by aldehyde:ferredoxin oxidoreductase: Tlie_0012, Tlie_0489, Tlie_1226, Tlie_1446, Tlie_1551, Tlie_1780, Tlie_1797, Tlie_1914.
alpha-D-Glucose 6-phosphate <=> beta-D-Fructose 6-phosphate (R02740, EC 5.3.1.9). Catalysed by glucose-6-phosphate isomerase: Tlie_1245.
L-Serine => Ammonia + Pyruvate. L-Serine <=> Pyruvate + Ammonia (R00220, EC 4.3.1.17, 4.3.1.19). Catalysed by L-serine dehydratase: Tlie_0059, Tlie_0060, Tlie_1580; threonine dehydratase: Tlie_1156, Tlie_1881.
Ammonia => Carbamoyl phosphate. ATP + Ammonia + HCO3- <=> ADP + Carbamoyl phosphate + H2O (R00150, EC 2.7.2.2). Catalysed by carbamate kinase: Tlie_1180.
Formylmethanofuran => Formate. Formylmethanofuran + H2O <=> Formate + Methanofuran (R08060, EC 1.2.7.12). Catalysed by formylmethanofuran dehydrogenase subunit E: Tlie_0301.
Formate => CO2. Formate + NAD+ <=> H+ + CO2 + NADH (R00519, EC 1.17.1.9). Catalysed by formate dehydrogenase major subunit: Tlie_1249, Tlie_1464, Tlie_1617.

Modules complete in this genome:
Cysteine biosynthesis, serine => cysteine (M00021)
Glycolysis, core module involving three-carbon compounds (M00002)
PRPP biosynthesis, ribose-5P => PRPP (M00005)
Pentose phosphate pathway, non-oxidative phase, fructose-6P => ribose-5P (M00007)
Pyruvate oxidation, pyruvate => acetyl-CoA (M00307)
